One subsystem of AGORA2 Staphylococcus aureus CN79, a genome-scale metabolic model of Staphylococcus aureus CN79, version 2.01: 188 reactions and 112 genes.

reaction | equation | compartment | EC | gene rule | PMID
Demand for ATP, Cytosolic | ATP + Water -> ADP + proton + hydrogenphosphate | cytosol | - | - | -
DNA replication | -> DNA replication | cytosol | - | CN79_RS17435 and CN79_RS11740 and CN79_RS12165 and CN79_RS09880 and (CN79_RS05945 or CN79_RS14545 or CN79_RS13435) and CN79_RS11295 and CN79_RS11625 and CN79_RS17450 and CN79_RS10065 and CN79_RS17455 and unknown genes and CN79_RS12265 and CN79_RS11300 and CN79_RS10605 and CN79_RS11190 and CN79_RS10600 and CN79_RS06525 and CN79_RS06555 and CN79_RS09990 and CN79_RS13640 and CN79_RS17430 and CN79_RS13635 | -
Protein biosynthesis | -> Protein biosynthesis | cytosol | - | CN79_RS12350 and CN79_RS06870 and CN79_RS08805 and CN79_RS15175 and CN79_RS15140 and CN79_RS15165 and CN79_RS12140 and CN79_RS15200 and CN79_RS11945 and CN79_RS15130 and CN79_RS06685 and CN79_RS11105 and CN79_RS05940 and CN79_RS15090 and CN79_RS09940 and CN79_RS06865 and CN79_RS15220 and CN79_RS06790 and CN79_RS12400 and CN79_RS15185 and CN79_RS15210 and CN79_RS15260 and CN79_RS11950 and CN79_RS07180 and CN79_RS10185 and CN79_RS10010 and CN79_RS11690 and CN79_RS15205 and CN79_RS15120 and CN79_RS13610 and CN79_RS15195 and (CN79_RS10510 or CN79_RS11570 or CN79_RS17790) and CN79_RS17465 and CN79_RS10095 and CN79_RS06585 and CN79_RS15180 and CN79_RS12145 and CN79_RS15095 and (CN79_RS15190 or CN79_RS10515) and CN79_RS05950 and CN79_RS12075 and CN79_RS15135 and CN79_RS15230 and CN79_RS15215 and CN79_RS14660 and unknown gene and CN79_RS17495 and CN79_RS15170 and CN79_RS09900 and CN79_RS06830 and CN79_RS12020 and CN79_RS15245 and CN79_RS06840 and CN79_RS10025 and CN79_RS15160 and CN79_RS09785 and CN79_RS17425 and CN79_RS12160 and CN79_RS11890 and CN79_RS06780 and unknown gene and CN79_RS13615 and (CN79_RS0103015 or CN79_RS06725) and CN79_RS12030 and CN79_RS15250 and CN79_RS06835 and CN79_RS12555 and CN79_RS15240 and unknown gene and CN79_RS09505 and CN79_RS15225 and CN79_RS13620 and CN79_RS09510 and CN79_RS09450 and CN79_RS15235 and CN79_RS15255 and CN79_RS11735 | -
RNA transcription | -> RNA transcription | cytosol | - | CN79_RS17515 and CN79_RS15125 and CN79_RS17520 and CN79_RS11620 and CN79_RS11120 and CN79_RS10020 and CN79_RS06855 and CN79_RS06850 and CN79_RS17420 and unknown gene and CN79_RS09985 and unknown gene and CN79_RS10150 | -
Boundary reactions, cytosol, leaves the system: 4-Hydroxy-benzyl alcohol; 5-deoxyribose; 5-Methylthio-D-ribose; S-Adenosyl-4-methylthio-2-oxobutanoate; Hydroquinone; Sodium; Biotin; 5-Deoxyadenosine; KDO(2)-lipid IV(A) with laurate; teichuronic acid (GlcA + GalNac, 45 repeating unit).
Boundary reactions, cytosol, both ways: 4,5-dihydroxy-2,3-pentanedione; Produced biomass; Peptidoglycan polymer (n-1 subunits); Sulfur.
Boundary reactions, extracellular space, both ways: 2-Oxobutanoate; 4-Amino-5-hydroxymethyl-2-methylpyrimidine; 5-Aminosalicylic Acid (Mesalamine); 7-Aminoclonazepam; Acetate; N-Acetyl-5-Aminosalicylic Acid; Acetaldehyde; N-acetyl-D-glucosamine; N-Acetylisoniazid; N-acetylneuraminate; (R)-Acetoin; Adenine; Adenosine; Adenosylcobalamin; 2-Oxoglutarate; D-alanine; L-alanine; L-alanyl-L-aspartate; L-alanyl-L-glutamine; L-alanyl-L-glutamate; L-alanylglycine; L-alanyl-L-histidine; L-alanyl-L-leucine; L-alanyl-L-threonine; 7-Amino Nitrozepam; L-arabinose; Arbutin; L-arginine; Arsenobetaine; arsenite; arsenate; L-aspartate; Biotin; benzoate; Benzamide; calcium(2+); Cob(I)alamin; Cadmium; L-cysteinylglycine; Chloramphenicol; Choline; Choline sulfate; Citrate; Chloride; Carbon dioxide; Co2+; L-Carnitine; crotonobetaine; Cu2+; L-cysteine; Cytidine; Clonazepam; 2-deoxyadenosine; Deoxycytidine; Gemcitabine; 2,2-Difluorodeoxyuridine; Deoxyguanosine; Diacetyl; Deoxyinosine; 2-deoxy-D-ribose; Deoxyuridine; Ethanol; formaldehyde; Fe2+; Fe3+; Ferrichrome; Folate; Formate; D-Fructose; L-Fucose 1-phosphate; D-Glucose 6-phosphate; D-Galactose; galactitol; D-Glucosamine; gamma-butyrobetaine; D-glucose; D-gluconate; L-glutamine; L-glutamate; Glycine; Glycyl-L-asparagine; Glycyl-L-aspartate; glycine betaine; Glycerol; Glycerol 3-phosphate; Gly-Cys; Glycyl-L-glutamine; Glycyl-L-glutamate; Glycylleucine; Glycyl-L-methionine; Glycylphenylalanine; Glycylproline; Glycyl-L-tyrosine; proton; Water; Hydrogen sulfide; Hg2+; L-histidine; L-isoleucine; Inosine; Isoniazid; potassium; D-lactate; L-lactate; Lactose; L-leucine; L-lysine; L-malate; Maltose; Maltohexaose; maltotriose; D-Mannose; D-Mannose 6-phosphate; methanol; D-Methionine; L-methionine; L-methionyl-L-alanine; L-methionine-R-sulfoxide; L-Methionine Sulfoxide; magnesium; Mn2+; D-Mannitol; Menaquinone 7; Menaquinone 8; Nitrous oxide; Sodium; Nicotinate; Nicotinamide; Nitrosochloramphenicol; Ammonium; nickel; Nitric oxide; Nitrite; Nitrate; Nitrazepam, Benzalin, Neozepam; O2; octadecanoate (n-C18:0); Ornithine; Lead; Protoheme; hydrogenphosphate; Pimelate; (R)-Pantothenate; Diphosphate; L-proline; Putrescine; R406; R788 (Fostamatinib); D-ribose; Riboflavin.
Boundary reactions, extracellular space, both ways: Salicin; D-glucitol; D-serine; L-serine; Siroheme; sulfate; Spermidine; Succinate; Sucrose; Thiamin; Thymidine; trimethylamine; Trimethylamine N-oxide; Trehalose; uracil; Urea; Uridine; L-valine; Xanthine; Zinc.

Subsystem: Exchange/demand reaction